NT5044 (franciscozorrilla/melanie_screen_GEMs): Energy Metabolism
Organism: an organism or community that the file does not name
8 reactions and 3 genes.
The model file names no subsystems; reactions are grouped by the subsystem or pathway that their identifiers have in BiGG, VMH, KEGG or MetaCyc, so a group may be only a fragment of its pathway.

1. Quinon:iron(III) oxidoreductase
   2 Fe3+ [extracellular space] + Ubiquinol [cytosol] → 2 Fe2+ [extracellular space] + 2 H+ [extracellular space] + Ubiquinone [cytosol]

2. Flavodoxin : nadp reductase
   2 Flavodoxin reduced + H+ + NADH + 2 NADP+ ⇌ 2 Flavodoxin semi oxidized + NAD+ + 2 NADPH  (cytosol)

3. Succinate dehydrogenase cytochrome b
   FADH2 + Ubiquinone → FAD + Ubiquinol  (cytosol)
   Genes: NC_017867_1_1309

4. Ferredoxin NADH linked hydrogenase
   3 H+ + NADH + Ferredoxin (reduced form 4:2) → 2 H2 + NAD+ + Ferredoxin (oxidized form 4:2)  (cytosol)
   Genes: NC_017867_1_349

5. Ferredoxin NADPH linked hydrogenase
   2 H2 + NADP+ + Ferredoxin (oxidized form 4:2) ⇌ 3 H+ + NADPH + Ferredoxin (reduced form 4:2)  (cytosol)
   Genes: NC_017867_1_349

6. NAD:FAD oxidoreductase
   FADH2 + 2 NAD+ + Ferredoxin (reduced form 4:2) ⇌ FAD + 2 NADH + Ferredoxin (oxidized form 4:2)  (cytosol)

7. Rubredoxin oxidoreductase
   NADH + 2 Rubredoxin oxidized → H+ + NAD+ + 2 Rubredoxin reduced  (cytosol)
   Genes: NC_017867_1_234

8. Rubredoxin oxygen reductase
   4 H+ + O2 + 4 Rubredoxin reduced → 2 H2O + 4 Rubredoxin oxidized  (cytosol)

Genes: NC_017867_1_349, NC_017867_1_234, NC_017867_1_1309